Pathway: Homologous recombination - Rhodococcus sp. NyZ502
KEGG pathway rhny03440
Organism: Rhodococcus sp. NyZ502 (Prokaryotes > Bacteria > Actinomycetota > Rhodococcus)
Projected from a reference pathway through KEGG orthologs, so not all of it need apply to this organism.
Only part of this genome's gene assignments is listed here.
Class: Genetic Information Processing > Replication and repair

## Genes
* ACBG85_12480: polyribonucleotide nucleotidyltransferase [K00962; EC 2.7.7.8]
* ruvC (ACBG85_13675): crossover junction endodeoxyribonuclease RuvC [K01159; EC 3.1.21.10]
* dnaB (ACBG85_28070): replicative DNA helicase [K02314; EC 5.6.2.3]
* dnaG (ACBG85_17420): DNA primase [K02316; EC 2.7.7.101]
* polA (ACBG85_15670): DNA polymerase I [K02335; EC 2.7.7.7]
* dnaE (ACBG85_16490): DNA polymerase III subunit alpha [K02337; EC 2.7.7.7]
* dnaN (ACBG85_00010): DNA polymerase III subunit beta [K02338; EC 2.7.7.7]
* ACBG85_23710: 3'-5' exonuclease [K02342; EC 2.7.7.7]
* ACBG85_20130: exonuclease SbcCD subunit D [K03547]
* ruvA (ACBG85_13680): Holliday junction branch migration protein RuvA [K03550]
* recA (ACBG85_13015): recombination protein RecA [K03553]
* recX (ACBG85_13020): regulatory protein [K03565]
* recD (ACBG85_04260): exodeoxyribonuclease V alpha subunit [K03581; EC 3.1.11.5]
* recC (ACBG85_04250): exodeoxyribonuclease V gamma subunit [K03583; EC 3.1.11.5]
* recO (ACBG85_17495): DNA repair protein RecO (recombination protein O) [K03584]
* recN (ACBG85_15365): DNA repair protein RecN (Recombination protein N) [K03631]
* recG (ACBG85_11745): ATP-dependent DNA helicase RecG [K03655; EC 5.6.2.4]
